A KEGG organism pathway
Organism: Yersinia pestis Angola (Prokaryotes > Bacteria > Enterobacteria > Yersinia)
Derived from the reference map by orthology, which does not show that the pathway is active here.

## Reactions
- D-Glucose 1-phosphate => dTDP-glucose. dTTP + D-Glucose 1-phosphate <=> Diphosphate + dTDP-glucose (R02328, EC 2.7.7.24). Catalysed by glucose-1-phosphate thymidylyltransferase: rfbA (YpAngola_A0517).
- dTDP-glucose => dTDP-4-oxo-6-deoxy-D-glucose. dTDP-glucose <=> dTDP-4-oxo-6-deoxy-D-glucose + H2O (R06513, EC 4.2.1.46). Catalysed by dTDP-glucose 4,6-dehydratase: rfbB (YpAngola_A0516).

The pathway described above: Acarbose and validamycin biosynthesis - Yersinia pestis Angola
KEGG pathway ypg00525
Class: Metabolism > Biosynthesis of other secondary metabolites
